A KEGG organism pathway
Organism: Burkholderia multivorans ATCC 17616 (JGI) (Prokaryotes > Bacteria > Betaproteobacteria > Burkholderia)
The steps and any description are KEGG's general ones. This genome's genes are matched to them by orthology.

Reactions:
* 5-Oxopentanoate <=> Glutarate. 5-Oxopentanoate + NAD+ + H2O <=> Glutarate + NADH + H+ (R02401, EC 1.2.1.20). Catalysed by succinate-semialdehyde dehydrogenase / glutarate-semialdehyde dehydrogenase: Bmul_3363, Bmul_4215, Bmul_6021.
* Glutarate => Glutaryl-CoA. Glutarate + Succinyl-CoA <=> Glutaryl-CoA + Succinate (R13035, EC 2.8.3.-). Catalysed by glutaryl-CoA transferase: Bmul_1907.
* Glutaryl-CoA => Crotonoyl-CoA. Glutaryl-CoA + Electron-transferring flavoprotein <=> Crotonoyl-CoA + Reduced electron-transferring flavoprotein + CO2 (R02488, EC 1.3.8.6). Catalysed by glutaryl-CoA dehydrogenase: Bmul_2570.
* Crotonoyl-CoA => (S)-3-Hydroxybutanoyl-CoA. (S)-3-Hydroxybutanoyl-CoA <=> Crotonoyl-CoA + H2O (R03026, EC 4.2.1.17). Catalysed by enoyl-CoA hydratase: Bmul_2850.
* Acetoacetyl-CoA => Acetyl-CoA. 2 Acetyl-CoA <=> CoA + Acetoacetyl-CoA (R00238, EC 2.3.1.9). Catalysed by acetyl-CoA C-acetyltransferase: Bmul_5347, Bmul_2462, Bmul_5365, Bmul_1484, Bmul_1370, Bmul_0543.
* L-Lysine <=> D-Lysine (R00460, EC 5.1.1.10). Catalysed by amino-acid racemase: Bmul_1127.
* D-Lysine <=> 6-Amino-2-oxohexanoate (R13034). Catalysed by D-lysine oxidase: Bmul_3604, Bmul_2537.
* Delta1-Piperideine-2-carboxylate => L-Pipecolate. L-Pipecolate + NADP+ <=> Delta1-Piperideine-2-carboxylate + NADPH + H+ (R02203, EC 1.5.1.1, 1.5.1.21). Catalysed by delta1-piperideine-2-carboxylate reductase: Bmul_4451; 1-piperideine-2-carboxylate/1-pyrroline-2-carboxylate reductase [NAD(P)H]: Bmul_4263.
* L-2-Aminoadipate 6-semialdehyde <=> L-2-Aminoadipate (R13037). Catalysed by L-aminoadipate-semialdehyde dehydrogenase: Bmul_3451.
* (R)-2-Hydroxyglutarate <=> 2-Oxoglutarate (R13036, EC 1.1.-.-). Catalysed by (R)-2-hydroxyglutarate dehydrogenase: Bmul_6081.
* [Dihydrolipoyllysine-residue succinyltransferase] S-glutaryldihydrolipoyllysine => Glutaryl-CoA. Glutaryl-CoA + Enzyme N6-(dihydrolipoyl)lysine <=> CoA + [Dihydrolipoyllysine-residue succinyltransferase] S-glutaryldihydrolipoyllysine (R02571, EC 2.3.1.61). Catalysed by 2-oxoglutarate dehydrogenase E2 component (dihydrolipoamide succinyltransferase): Bmul_1746.
* Enzyme N6-(dihydrolipoyl)lysine => Enzyme N6-(lipoyl)lysine. Enzyme N6-(dihydrolipoyl)lysine + NAD+ <=> Enzyme N6-(lipoyl)lysine + NADH + H+ (R07618, EC 1.8.1.4). Catalysed by dihydrolipoyl dehydrogenase: Bmul_1745, Bmul_1135, Bmul_3949.
* D-Lysine <=> 6-Amino-2-oxohexanoate. D-Lysine + 2-Oxo acid <=> 6-Amino-2-oxohexanoate + D-Amino acid (R02851, EC 2.6.1.21). Catalysed by D-alanine transaminase: Bmul_0412.
* Delta1-Piperideine-2-carboxylate => L-Pipecolate. L-Pipecolate + NAD+ <=> Delta1-Piperideine-2-carboxylate + NADH + H+ (R02201, EC 1.5.1.1). Catalysed by 1-piperideine-2-carboxylate/1-pyrroline-2-carboxylate reductase [NAD(P)H]: Bmul_4263.
* 4-Trimethylammoniobutanal => 4-Trimethylammoniobutanoate. 4-Trimethylammoniobutanal + NAD+ + H2O <=> 4-Trimethylammoniobutanoate + NADH + H+ (R03283, EC 1.2.1.3). Catalysed by aldehyde dehydrogenase (NAD+): Bmul_0874, Bmul_6014, Bmul_6072, Bmul_4984, Bmul_1505.

This pathway is Lysine degradation - Burkholderia multivorans ATCC 17616 (JGI).
KEGG pathway bmu00310
Class: Metabolism > Amino acid metabolism
